# Triacylglycerol Degradation TG(18:3(9Z,12Z,15Z)/18:0/20:0) (SMP0013351, PW014215)

Organism: Arabidopsis thaliana
Category: Metabolite Pathway / Metabolic

## Summary
In higher plants, the primary seed storage reserve is triacylglycerol rather than carbohydrates. Thus, triacylglycerol degradation is an important pathway from which plants obtain energy for growth. First, triacylglycerol lipase, an enzyme localized to the oil body (storage vacuole) membrane, catalyzes the conversion of a triglyceride into a 1,2-diglyceride. Second, the predicted enzyme diglyceride lipase (coloured orange in the image) is theorized to catalyze the conversion of a 1,2-diglyceride iinto a 2-acylglycerol. Third, a 2-acylglycerol is spontaneously converted into a 1-monoglyceride. Fourth, acylhydrolase catalyzes the conversion of a 1-monoglyceride into glycerol. Fifth, glycerol kinase catalyzes the conversion of glycerol into glycerol 3-phosphate. Sixth, glycerol-3-phosphate dehydrogenase (coloured dark green in the image), localized to the mitochondrial inner membrane, catalyzes the conversion of glycerol 3-phosphate into glycerone phosphate.

## Reactions
1. Water + TG(18:3(9Z,12Z,15Z)/18:0/20:0) => DG(18:3(9Z,12Z,15Z)/18:0/0:0) + Arachidic acid + Hydrogen Ion; catalyst: triacylglycerol lipase (SDP1); EC 3.1.1.3
2. DG(18:3(9Z,12Z,15Z)/18:0/0:0) + Water => Alpha-Linolenic acid + Hydrogen Ion + MG(0:0/18:0/0:0); catalyst: diglyceride lipase (?); EC 3.1.1.34/3.1.1.79
3. MG(0:0/18:0/0:0) => MG(18:0/0:0/0:0); spontaneous
4. Water + MG(18:0/0:0/0:0) => Glycerol + Stearic acid + Hydrogen Ion; catalyst: acylhydrolase (DSEL); EC 3.1.1.23
5. Glycerol + Adenosine triphosphate <=> Adenosine diphosphate + Hydrogen Ion + Glycerol 3-phosphate; catalyst: glycerol kinase (NHO1); EC 2.7.1.30
6. Transport: Glycerol 3-phosphate [Cytosol] => Glycerol 3-phosphate [Mitochondrial Inner Membrane]; transporter: glycerol 3-phosphate transporter (?)
7. Glycerol 3-phosphate + an electron-transfer quinone => Glycerone phosphate + electron-transfer quinol; catalyst: glycerol-3-phosphate dehydrogenase (SDP6); EC 1.1.5.3

## Linked pathways
diacylglycerol and triacylglycerol biosynthesis via TG(18:3(9Z,12Z,15Z)/18:0/20:0)

## Proteins
glycerol kinase (NHO1, Q9M8L4); acylhydrolase (DSEL, O49523); glycerol 3-phosphate transporter (?, Z0Z000); glycerol-3-phosphate dehydrogenase (SDP6, Q9SS48); diglyceride lipase (?, Z0Z000); triacylglycerol lipase (SDP1, Q9LZA6)

## Metabolites
Adenosine diphosphate; Adenosine triphosphate; Alpha-Linolenic acid; Arachidic acid; DG(18:3(9Z,12Z,15Z)/18:0/0:0); Glycerol; Glycerol 3-phosphate; Glycerone phosphate; Hydrogen Ion; MG(0:0/18:0/0:0); MG(18:0/0:0/0:0); Stearic acid; TG(18:3(9Z,12Z,15Z)/18:0/20:0); Water; an electron-transfer quinone; electron-transfer quinol

## References
PMID 22303259, PMID 21477884, PMID 14756771, PMID 12586344, PMID 11130712, PMID 27862469, PMID 11130713